OptFlux repository model iMB745: Cofactor and Prosthetic Group Biosynthesis
Organism: Methanosarcina acetivorans C2A
53 reactions and 49 genes.
The model file names no subsystems; reactions are grouped by the subsystem or pathway that their identifiers have in BiGG, VMH, KEGG or MetaCyc, so a group may be only a fragment of its pathway.

- adocbip + gtp + h => agdpcbi + ppi in the cytoplasm. Adenosyl cobinamide phosphate guanyltransferase (EC 2.7.7.62), encoded by MA_RS04870 [MA0938].
- adcobdam + 4 atp + 4 gln-L + 4 h2o => adcobhex + 4 adp + 4 glu-L + 4 h + 4 pi in the cytoplasm. Adenosylcobyric acid synthase (glutamine-hydrolysing) (EC 6.3.5.10), encoded by MA_RS16955 [MA3250].
- atp + dhpt + glu-L => adp + dhf + h + pi in the cytoplasm. Dihydrofolate synthase (EC 6.3.2.12, 6.3.2.17), no gene assigned.
- dhf + h + nadph <=> nadp + thf in the cytoplasm. Dihydrofolate reductase (EC 1.5.1.3), no gene assigned.
- atp + glu-L + trnaglu => amp + glutrna + ppi in the cytoplasm. Glutamyl-tRNA synthetase (EC 6.1.1, 6.1.1.17, 6.1.1.24), encoded by MA_RS03080 [MA0587].
- glutrna + 2 h + nadph => glu1sa + nadp + trnaglu in the cytoplasm. Glutamyl-tRNA reductase (EC 1.2.1.70), encoded by hemA [MA0577].
- air + h2o + nad => 4ampm + 2 for + 3 h + nadh in the cytoplasm. 4-amino-2-methyl-5-phosphomethylpyrimidine synthetase, encoded by thiC [MA1790].
- 4ampm + atp <=> 2mahmp + adp in the cytoplasm. Phosphomethylpyrimidine kinase (EC 2.7.4.7), encoded by thiD [MA3197].
- 2mahmp + 4mpetz + h <=> ppi + thmmp in the cytoplasm. Thiamine-phosphate diphosphorylase (EC 2.5.1.3), encoded by thiE [MA2722].
- asp-L + h => ala-B + co2 in the cytoplasm. Aspartate 1-decarboxylase (EC 4.1.1.11, 4.1.1.15), encoded by gad [MA1949].
- btnp-s2 + dtbt + 2 fdox => btn + btnp + 2 fdred + 2 fe2 + h2s in the cytoplasm. Biotin synthase, no gene assigned.
- fe2 + scl <=> 4 h + sheme in the cytoplasm. Sirohydrochlorin ferrochelatase (EC 4.99.1.4), encoded by MA_RS03025 [MA0576].
- atp + cbi + h <=> adocbi + pppi in the cytoplasm. Cobinamide adenyltransferase (EC 2.5.1.17), encoded by MA_RS10825 [MA2084].
- chor => 4hbz + pyr in the cytoplasm. Chorismate pyruvate lyase (EC 4.1.3.40), encoded by MA_RS15660 [MA2986] and trpE [MA2987].
- 4hbz + octdp => 3ophb + ppi in the cytoplasm. Hydroxybenzoate octaprenyltransferase (EC 2.5.1.39), encoded by MA_RS04995 [MA0961].
- amet + copre2 => ahcys + copre3 + h in the cytoplasm. Precorrin-2 C20-methyltransferase (EC 2.1.1.151), encoded by MA_RS22255 [MA4262].
- 2 amet + uppg3 <=> 2 ahcys + dscl + h in the cytoplasm. Uroporphyrinogen methyltransferase (EC 2.1.1.107), encoded by cobA [MA3033].
- dscl + nad <=> nadh + scl in the cytoplasm. Sirohydrochlorin dehydrogenase (NAD) (EC 1.3.1.76), encoded by MA_RS03025 [MA0576].
- amet + copre3 => ahcys + copre4 in the cytoplasm. Precorrin-3B C17-methyltransferase (EC 2.1.1.131), encoded by cobJ [MA4259].
- copre6 + 2 h + nadph => codhpre6 + nadp in the cytoplasm. Precorrin-6A reductase (EC 1.3.1.54), no gene assigned.
- ru5p-D => db4p + for + h in the cytoplasm. 3,4-Dihydroxy-2-butanone-4-phosphate synthase (EC 4.1.99.12), encoded by ribB [MA0548].
- 4r5au + db4p <=> dmlz + 2 h2o + pi in the cytoplasm. Riboflavin synthase (EC 2.5.1.78, 2.5.1.9), encoded by ribC [MA1817] and ribH [MA1818].
- 2 dmlz => 4r5au + ribflv in the cytoplasm. Riboflavin synthase (EC 2.5.1.9), encoded by ribC [MA1817] and ribH [MA1818].
- dmpp + ipdp => grdp + ppi in the cytoplasm. Dimethylallyltranstransferase (EC 2.5.1.1), encoded by MA_RS03185 [MA0606].
- grdp + ipdp => frdp + ppi in the cytoplasm. Geranyltranstransferase (EC 2.5.1.10), encoded by MA_RS03185 [MA0606] or MA_RS09525 [MA1831] or uppS [MA3723] or MA_RS21655 [MA4150] or MA_RS23015 [MA4402].
- dhpmp + h2o => dhnpt + pi in the cytoplasm. Dihydroneopterin monophosphate dephosphorylase (EC 3.6.1, 3.6.1.-), no gene assigned.
- atp + fmn + h => fad + ppi in the cytoplasm. FMN adenylyltransferase (EC 2.7.7.2), encoded by MA_RS09475 [MA1820].
- gthox + h + nadph <=> 2 gthrd + nadp in the cytoplasm. Glutathione oxidoreductase (EC 1.8.1.7), encoded by MA_RS05330 [MA1019] or MA_RS20935 [MA4013].
- 4mhetz + atp => 4mpetz + adp + h in the cytoplasm. Hydroxyethylthiazole kinase (EC 2.7.1.50), encoded by thiM [MA2723].
- 4ahmmp + atp => 4ampm + adp + 2 h in the cytoplasm. Hydroxymethylpyrimidine kinase (ATP) (EC 2.7.1.49), encoded by thiD [MA3197].
- 6hmhpt + atp => 6hmhptpp + amp + h in the cytoplasm. 6-hydroxymethyl-dihydropterin pyrophosphokinase (EC 2.7.6.3), no gene assigned.
- 4abz + 6hmhptpp + h => dhpt + ppi in the cytoplasm. Dihydropteroate synthase (EC 2.5.1.15), encoded by folP [MA3516].
- 3mob + h2o + mlthf => 2dhp + thf in the cytoplasm. 3-methyl-2-oxobutanoate hydroxymethyltransferase (EC 2.1.2.11), no gene assigned.
- 2dhp + h + nadph => nadp + pant-R in the cytoplasm. 2-dehydropantoate 2-reductase (EC 1.1.1.169), no gene assigned.
- h2o + nad => amp + 2 h + nmn in the cytoplasm. NAD diphosphatase (EC 3.6.1.22, 3.6.1.9), encoded by nudC [MA1439].
- atp + h + nmn <=> nad + ppi in the cytoplasm. Nicotinamide-nucleotide adenylyltransferase (EC 2.7.7.1, 2.7.7.18), encoded by MA_RS19440 [MA3731].
- atp + nad => adp + h + nadp in the cytoplasm. NAD kinase (EC 2.7.1.23), encoded by MA_RS17450 [MA3343].
- atp + dnad + nh4 => amp + h + nad + ppi in the cytoplasm. NAD synthase (nh3) (EC 6.3.1.5, 6.3.5.1), encoded by nadE [MA1030] or MA_RS18420 [MA3526] or nadE [MA3715].
- 5aprbu + h2o => 4r5au + pi in the cytoplasm. Pyrimidine phosphatase (EC 3.1.3.-, 3.1.3.104), no gene assigned.
- 2 5aop => 2 h2o + h + ppbng in the cytoplasm. Porphobilinogen synthase (EC 4.2.1.24), encoded by hemB [MA0578].
- h2o + 4 ppbng => hmbil + 4 nh4 in the cytoplasm. Hydroxymethylbilane synthase (EC 2.5.1.61, 4.3.1.8), encoded by hemC [MA0582].
- hmbil <=> h2o + uppg3 in the cytoplasm. Uroporphyrinogen-III synthase (EC 4.2.1.75), encoded by MA_RS15890 [MA3034].
- 4ppan + ctp + cys-L => 4ppcys + cmp + h + ppi in the cytoplasm. Phosphopantothenate-cysteine ligase (EC 6.3.2.5), encoded by coaBC [MA1280].
- 4ppcys + h => co2 + pan4p in the cytoplasm. Phosphopantothenoylcysteine decarboxylase (EC 4.1.1.36), encoded by coaBC [MA1280].
- atp + h + pan4p <=> dpcoa + ppi in the cytoplasm. Pantetheine-phosphate adenylyltransferase (EC 2.7.7.3), encoded by MA_RS18520 [MA3546].
- atp + dpcoa => adp + coa + h in the cytoplasm. Dephospho-CoA kinase (EC 2.7.1.24), no gene assigned.
- g3p + gln-L + r5p => glu-L + 3 h2o + h + pi + pydx5p in the cytoplasm. Pyridoxal 5-phosphate synthase (EC 4.3.3.6), encoded by pdxT [MA1566] and pdxS [MA1567].
- dhap + iasp => 2 h2o + h + pi + quln in the cytoplasm. Quinolinate synthase (EC 2.5.1.72), encoded by nadA [MA0959].
- 2 h + prpp + quln => co2 + nicrnt + ppi in the cytoplasm. Nicotinate-nucleotide diphosphorylase (carboxylating) (EC 2.4.2.19), encoded by MA_RS01710 [MA0322] or nadC [MA0955].
- h2o + thmpp => h + pi + thmmp in the cytoplasm. Thiamin pyrophosphatase (EC 3.6.1, 3.6.1.-, 3.6.1.15), encoded by MA_RS19310 [MA3706].
- atp + cys-L + dxyl5p + tyr-L => 4hba + 4mpetz + ala-L + amp + co2 + h2o + h + ppi in the cytoplasm. Thiazole phosphate synthesis, encoded by (MA_RS01265 [MA0236] or nifS [MA2718] or nifS [MA3264]) and MA_RS01360 [MA0255] and thiI [MA1466].
- ala-L + h + pmcoa <=> 8aonn + co2 + coa in the cytoplasm. 8-amino-7-oxononanoate synthase (EC 2.3.1.47), no gene assigned.
- 8aonn + amet <=> amob + dann in the cytoplasm. Adenosylmethionine-8-amino-7-oxononanoate transaminase (EC 2.6.1.62), no gene assigned.

Genes: MA_RS04870, MA_RS16955, thiC, gad, MA_RS10825, MA_RS15660, trpE, MA_RS22255, cobJ, ribB, folP, MA_RS03185, MA_RS09475, hemA, MA_RS03080, MA_RS09525, uppS, MA_RS21655, MA_RS23015, MA_RS05330, MA_RS20935, MA_RS04995, thiM, hemC, thiD, nudC, MA_RS17450, nadE, MA_RS18420, MA_RS19440, MA_RS01710, nadC, hemB, coaBC, MA_RS18520, pdxT, pdxS, nadA, ribC, ribH, MA_RS03025, MA_RS19310, MA_RS01265, nifS, MA_RS01360, thiI, thiE, cobA, MA_RS15890